Galactose metabolism - Porphyromonas gingivalis ATCC 33277
KEGG pathway pgn00052
Organism: Porphyromonas gingivalis ATCC 33277 (Prokaryotes > Bacteria > Bacteroidota > Porphyromonas)
Derived from the reference map by orthology, which does not show that the pathway is active here.
Class: Metabolism > Carbohydrate metabolism

## Galactose degradation, Leloir pathway, galactose => alpha-D-glucose-1P (module M00632, partly present)
1. D-Galactose <=> alpha-D-Galactose (R10619, EC 5.1.3.3). Catalysed by aldose 1-epimerase: PGN_0483.
2. alpha-D-Galactose => alpha-D-Galactose 1-phosphate. ATP + alpha-D-Galactose <=> ADP + alpha-D-Galactose 1-phosphate (R01092, EC 2.7.1.6). Catalysed by galactokinase: PGN_0484.
3. alpha-D-Galactose 1-phosphate + UDP-glucose <=> UDP-alpha-D-galactose + D-Glucose 1-phosphate. Reaction R00955. No gene is listed for this step.
4. UDP-alpha-D-galactose <=> UDP-glucose. UDP-glucose <=> UDP-alpha-D-galactose (R00291, EC 5.1.3.2). Catalysed by UDP-glucose 4-epimerase: galE (PGN_1614).

## Further reactions
* Lactose => alpha-D-Glucose + D-Galactose. Lactose + H2O <=> alpha-D-Glucose + D-Galactose (R01678, EC 3.2.1.23). Catalysed by beta-galactosidase: lacZI (PGN_0701), lacZII (PGN_1045).
* alpha-D-Glucose <=> alpha-D-Glucose 6-phosphate. ATP + alpha-D-Glucose <=> ADP + alpha-D-Glucose 6-phosphate (R01786, EC 2.7.1.2). Catalysed by glucokinase: PGN_0380.
* Galactan => D-Galactose. Galactan + H2O <=> D-Galactose + Galactan (R01105, EC 3.2.1.23). Catalysed by beta-galactosidase: lacZI, lacZII.
* alpha-D-Galactosyl-(1->3)-1D-myo-inositol <=> D-Galactose + myo-Inositol. alpha-D-Galactosyl-(1->3)-1D-myo-inositol + H2O <=> myo-Inositol + D-Galactose (R01194, EC 3.2.1.22). Catalysed by alpha-galactosidase: PGN_2032.
* Raffinose => Sucrose. Raffinose + H2O <=> D-Galactose + Sucrose (R01103, EC 3.2.1.22). Catalysed by alpha-galactosidase: PGN_2032.
* Melibiose => D-Galactose + D-Glucose. Melibiose + H2O <=> D-Galactose + D-Glucose (R01101, EC 3.2.1.22). Catalysed by alpha-galactosidase: PGN_2032.
* Stachyose => D-Galactose + Raffinose. Stachyose + H2O <=> Raffinose + D-Galactose (R03634, EC 3.2.1.22). Catalysed by alpha-galactosidase: PGN_2032.
* D-Gal alpha 1->6D-Gal alpha 1->6D-Glucose => Melibiose + D-Galactose. D-Gal alpha 1->6D-Gal alpha 1->6D-Glucose + H2O <=> D-Galactose + Melibiose (R05549, EC 3.2.1.22). Catalysed by alpha-galactosidase: PGN_2032.
* D-Glucose 1-phosphate <=> alpha-D-Glucose 6-phosphate (R00959, EC 5.4.2.2). Catalysed by phosphoglucomutase: PGN_1955.
* 3-beta-D-Galactosyl-sn-glycerol <=> Glycerol + D-Galactose. 3-beta-D-Galactosyl-sn-glycerol + H2O <=> D-Galactose + Glycerol (R01104, EC 3.2.1.22). Catalysed by alpha-galactosidase: PGN_2032.
* Epimelibiose <=> D-Mannose + D-Galactose. Epimelibiose + H2O <=> D-Mannose + D-Galactose (R01329, EC 3.2.1.22). Catalysed by alpha-galactosidase: PGN_2032.
* Melibiitol <=> D-Sorbitol + D-Galactose. Melibiitol + H2O <=> D-Sorbitol + D-Galactose (R02926, EC 3.2.1.22). Catalysed by alpha-galactosidase: PGN_2032.
